One subsystem of AGORA2 Escherichia coli PA48, a genome-scale metabolic model of Escherichia coli PA48, version 2.01: 19 reactions and 25 genes.

1. D-Fructose 1-Phosphate D-Glyceraldehyde-3-Phosphate-Lyase, EC 4.1.2.13
   D-Fructose 1-phosphate <-> Dihydroxyacetone phosphate + D-Glyceraldehyde  (cytosol)
   Genes: BC52_RS30360 or BC52_RS08355

2. L-fuculose 1-phosphate aldolase, EC 4.1.2.17
   L-Fuculose 1-phosphate <-> Dihydroxyacetone phosphate + (S)-lactaldehyde  (cytosol)
   Genes: BC52_RS09015

3. Rhamnulose-1-phosphate aldolase, EC 4.1.2.19
   L-Rhamnulose 1-phosphate <-> Dihydroxyacetone phosphate + (S)-lactaldehyde  (cytosol)
   Genes: BC52_RS03930

4. L-fucose isomerase, EC 5.3.1.25
   L-fucose <-> L-fuculose  (cytosol)
   Genes: BC52_RS09005

5. L-fuculokinase, EC 2.7.1.51
   ATP + L-fuculose -> ADP + L-Fuculose 1-phosphate + H+  (cytosol)
   Genes: BC52_RS09000

6. Hexokinase (D-Mannose:ATP), EC 2.7.1.1, 2.7.1.7
   ATP + D-Mannose -> ADP + H+ + D-Mannose 6-phosphate  (cytosol)

7. Mannose-6-Phosphate Isomerase, EC 5.3.1.8
   D-Mannose 6-phosphate <-> D-Fructose 6-phosphate  (cytosol)
   Genes: BC52_RS00565 or BC52_RS15380 or BC52_RS12830

8. mannitol-1-phosphate 5-dehydrogenase, EC 1.1.1.17
   D-Mannitol 1-phosphate + NAD+ <-> D-Fructose 6-phosphate + H+ + NADH  (cytosol)
   Genes: BC52_RS05600

9. sorbitol-6-phosphate dehydrogenase, EC 1.1.1.140
   NAD+ + D-Sorbitol 6-phosphate <-> D-Fructose 6-phosphate + H+ + NADH  (cytosol)
   Genes: BC52_RS09500 or BC52_RS03345

10. Phosphomannomutase, EC 5.4.2.8
   D-Mannose 1-phosphate <-> D-Mannose 6-phosphate  (cytosol)
   Genes: BC52_RS00560 or BC52_RS12840 or BC52_RS00650 or BC52_RS12835

11. Mannose-1-Phosphate Guanylyltransferase (GDP), EC 2.7.7.22
   GDP + H+ + D-Mannose 1-phosphate -> GDP-alpha-D-mannose(2-) + phosphate  (cytosol)
   Genes: BC52_RS12830 or BC52_RS00565

12. GDP-D-Mannose Dehydratase, EC 4.2.1.47
   GDP-alpha-D-mannose(2-) -> GDP-4-dehydro-6-deoxy-alpha-D-mannose(2-) + H2O  (cytosol)
   Genes: BC52_RS00580 or BC52_RS12810

13. GDP-L-Fucose Synthase, EC 1.1.1.271
   GDP-4-dehydro-6-deoxy-alpha-D-mannose(2-) + H+ + NADPH -> GDP-L-fucose(2-) + NADP+  (cytosol)
   Genes: BC52_RS00575 or BC52_RS12815

14. Alpha-galactosidase (EC 3.2.1.22)
   H2O + mannotriose (beta-1,4) <-> D-Galactose + Melibiose  (cytosol)
   Genes: BC52_RS02700

15. L-rhamnose isomerase, EC 5.3.1.14
   L-Rhamnose <-> L-Rhamnulose  (cytosol)
   Genes: BC52_RS03925

16. rhamnulokinase, EC 2.7.1.5
   ATP + L-Rhamnulose -> ADP + H+ + L-Rhamnulose 1-phosphate  (cytosol)
   Genes: BC52_RS03920

17. L-sorbose 1-phosphate reductase, EC 1.1.1.-
   NADPH + L-Sorbose 1-phosphate <-> NADP+ + D-Sorbitol 6-phosphate  (cytosol)
   Genes: BC52_RS03370

18. xylose isomerase, EC 5.3.1.5
   D-glucose <-> D-Fructose  (cytosol)
   Genes: BC52_RS00920

19. Hexokinase (D-Fructose:ATP), EC 2.7.1.1, 2.7.1.4
   ATP + D-Fructose -> ADP + D-Fructose 6-phosphate + H+  (cytosol)

Genes: BC52_RS30360, BC52_RS08355, BC52_RS09005, BC52_RS09000, BC52_RS09015, BC52_RS00575, BC52_RS12815, BC52_RS00580, BC52_RS12810, BC52_RS05600, BC52_RS12830, BC52_RS00565, BC52_RS15380, BC52_RS02700, BC52_RS00560, BC52_RS12840, BC52_RS00650, BC52_RS12835, BC52_RS03925, BC52_RS03920, BC52_RS03930, BC52_RS09500, BC52_RS03345, BC52_RS03370, BC52_RS00920

Subsystem: Fructose and mannose metabolism